Exchange and demand reactions in Gardnerella vaginalis 55152
Subsystem of 698955.3 (emmamglass/bacterialvaginosis_interactions), a genome-scale metabolic model of Gardnerella vaginalis 55152. It holds 108 reactions.

Boundary reactions, extracellular, both ways: Sphinganine 1-phosphate; Malonyl-CoA; Tetrathionate; Cl-; Dethiobiotin; fructoselysine; Oxaloacetate; Mn2+; Farnesyldiphosphate; Quinolinate; L-ala-L-his; 5-Methyltetrahydrofolate; Celloheptaose; Tetradecenoyl-CoA; L-met-L-ala; fe3; Catechol; Co3+; Acetyl-ACP; dAMP; Ca2+; Selenite; 3-Methyl-2-oxobutanoate; tetracosanoate; Citrate; Farnesylfarnesylgeraniol; L-ala-L-gln; UDP-N-acetylglucosamine; Mg; Supraene; L-Malate; Ala-Ala; TPP; Na+; 3MOP; FADH2; hexadecanoyl-acp; L-ala-L-leu; L-Prolinylglycine; K+; Selenocysteine; L-alanine-D-glutamate-meso-2,6-diaminoheptanedioate-D-alanine; methymenaquinol 7; Sulfite; H+; H2O; L-Alanine; L-Arginine; L-Asparagine; L-Aspartate; L-Cysteine; L-Glutamine; L-Glutamate; Glycine; L-Histidine; L-Isoleucine; L-Leucine; L-Lysine; L-Methionine; L-Phenylalanine; L-Proline; L-Serine; L-Threonine; L-Tryptophan; L-Tyrosine; L-Valine; D-Glucose; Co2+; Fe2+; Ubiquinone-8; 4MOP; Cellotetraose; Putrescine; Succinate; PACT; Niacin; LL-2,6-Diaminopimelate; Citrulline; Prephenate; 4-Hydroxybutanoate; 2-Hydroxybutyrate; 5-10-Methylenetetrahydrofolate; Galactose; Dephospho-CoA; Sarcosine; Nitrite; Dihydropteroate; N-Acetyl-D-glucosamine1-phosphate; N-Acetylputrescine; NH3; Phosphopantetheine; Pantoate; FAD; L-alanine-D-glutamate-meso-2,6-diaminoheptanedioate; 2-Dehydropantoate; O2; Ubiquinol-8; Sulfate; Selenate; 6-hydroxymethyl dihydropterin; N2.
Boundary reactions, cytosol, leaves the system: Biomass.
Boundary reactions, extracellular, leaves the system: 2-Oxoglutarate; Phosphate; Fumarate; 1,3-Bisphospho-D-glycerate; UDPglucuronate; Uracil.